1403335.5 (emmamglass/PATHGENN): Drug metabolism - other enzymes
Organism: Porphyromonas gingivalis 381
9 reactions and 10 genes.
The model file names no subsystems; reactions are grouped by the subsystem or pathway that their identifiers have in BiGG, VMH, KEGG or MetaCyc, so a group may be only a fragment of its pathway.
Gene identifiers with a prefix, such as pgi:PG_1371, appear to be sequence matches in KEGG and can belong to other species.

1. 5-fluorouridine:phosphate alpha-D-ribosyltransferase (rxn11757_c), EC 2.4.2.3
   5-FU + Ribose 1-phosphate => 5-Fluorouridine + Phosphate  (cytosol)
   Genes: pgi:PG_1371

2. ATP:5-fluorouridine 5'-phosphotransferase (rxn11760_c), EC 2.7.1.48
   ATP + 5-Fluorouridine <=> 5-Fluorouridine monophosphate + ADP + H+  (cytosol)
   Genes: pgn:PGN_0375 or pgi:PG_1781

3. 6-Methylthiopurine 5'-Monophosphate Ribonucleotide:Diphosphate Phospho-D-Ribosyltransferase (rxn11766_c), EC 2.4.2.8
   6-Methylmercaptopurine + PRPP <=> 6-Methylthioinosine-5'-monophosphate + PPi + H+  (cytosol)
   Genes: pgi:PG_0792

4. 6-Thioinosine 5'-Monophosphate:Diphosphate Phospho-D-Ribosyltransferase (rxn11765_c), EC 2.4.2.8
   Mercaptopurine + PRPP <=> 6-Thioinosine 5'-monophosphate + PPi + H+  (cytosol)
   Genes: pgi:PG_0792

5. 6-thioinosine 5'-monophosphate:NAD+ oxidoreductase (rxn11768_c), EC 1.1.1.205
   6-Thioinosine 5'-monophosphate + H2O + NAD <=> 6-Thioxanthine 5'-monophosphate + NADH + H+  (cytosol)
   Genes: pgi:PG_0523 or mig:Metig_1011 or tko:TK0194

6. 6-Thioxanthine 5'-Monophosphate:L-Glutamine Amido-Ligase (Amp-Forming) (rxn11772_c), EC 6.3.5.2
   H2O + ATP + L-Glutamine + 6-Thioxanthine 5'-monophosphate <=> 6-Thioguanosine monophosphate + PPi + AMP + L-Glutamate + 3 H+  (cytosol)
   Genes: pgn:PGN_0635

7. 6-Thioguanosine Monophosphate:Diphosphate Phospho-D-Ribosyltransferase (rxn11773_c), EC 2.4.2.8
   Thioguanine + PRPP <=> 6-Thioguanosine monophosphate + PPi + H+  (cytosol)
   Genes: pgi:PG_0792

8. 5'-deoxy-5-fluorocytidine aminohydrolase (rxn11749_c), EC 3.5.4.5
   5'-Deoxy-5-fluorocytidine + H2O + H+ <=> Doxifluridine + NH3  (cytosol)
   Genes: pgi:PG_0030

9. ATP:5-fluorodeoxyuridine 5'-phosphotransferase (rxn11761_c), EC 2.7.1.21
   Floxuridine + ATP <=> 5-Fluorodeoxyuridine monophosphate + ADP + H+  (cytosol)
   Genes: pgn:PGN_1022